Biosynthesis of cofactors - Mycobacterium sp. KMS (part 1 of 2)
KEGG pathway mkm01240
Organism: Mycobacterium sp. KMS (Prokaryotes > Bacteria > Actinomycetota > Mycobacterium)
Derived from the reference map by orthology, which does not show that the pathway is active here.
Class: Pathway map

Cobalamin biosynthesis, cobyrinate a,c-diamide => cobalamin (module M00122, complete in this genome):
1) Cob(II)yrinate a,c diamide => Adenosyl cobyrinate a,c diamide. 2 ATP + 2 Cob(II)yrinate a,c diamide + [Reduced NADPH---hemoprotein reductase] <=> 2 Triphosphate + 2 Adenosyl cobyrinate a,c diamide + [Oxidized NADPH---hemoprotein reductase] (R12184, EC 2.5.1.17). Catalysed by cob(I)alamin adenosyltransferase: Mkms_3947; cob(I)alamin adenosyltransferase: Mkms_2118.
2) Adenosyl cobyrinate a,c diamide => Adenosyl cobyrinate hexaamide. Adenosyl cobyrinate a,c diamide + 4 L-Glutamine + 4 ATP + 4 H2O <=> Adenosyl cobyrinate hexaamide + 4 L-Glutamate + 4 Orthophosphate + 4 ADP (R05225, EC 6.3.5.10). Catalysed by adenosylcobyric acid synthase: Mkms_2097.
3) Adenosyl cobyrinate hexaamide => Adenosyl cobinamide. ATP + Adenosyl cobyrinate hexaamide + (R)-1-Aminopropan-2-ol <=> ADP + Orthophosphate + Adenosyl cobinamide (R07302, EC 6.3.1.10). Catalysed by adenosylcobinamide-phosphate synthase: Mkms_3411.
4) Adenosyl cobinamide => Adenosyl cobinamide phosphate. Adenosyl cobinamide + ATP <=> Adenosyl cobinamide phosphate + ADP (R05221, EC 2.7.1.156). Catalysed by adenosylcobinamide kinase / adenosylcobinamide-phosphate guanylyltransferase: Mkms_3366. Alternatively: Adenosyl cobinamide + GTP <=> Adenosyl cobinamide phosphate + GDP (R06558, EC 2.7.1.156). Catalysed by adenosylcobinamide kinase / adenosylcobinamide-phosphate guanylyltransferase: Mkms_3366.
Alternative to steps 3-4: Adenosyl cobyrinate hexaamide => Adenosyl cobinamide phosphate. Adenosyl cobyrinate hexaamide + D-1-Aminopropan-2-ol O-phosphate + ATP <=> Adenosyl cobinamide phosphate + ADP + Orthophosphate (R06529, EC 6.3.1.10). Catalysed by adenosylcobinamide-phosphate synthase: Mkms_3411.
5) Adenosyl cobinamide phosphate => Adenosine-GDP-cobinamide. Adenosyl cobinamide phosphate + GTP <=> Adenosine-GDP-cobinamide + Diphosphate (R05222, EC 2.7.7.62). Catalysed by adenosylcobinamide kinase / adenosylcobinamide-phosphate guanylyltransferase: Mkms_3366.
6) New starting compound: Dimethylbenzimidazole => N1-(5-Phospho-alpha-D-ribosyl)-5,6-dimethylbenzimidazole. Nicotinate D-ribonucleotide + Dimethylbenzimidazole <=> Nicotinate + N1-(5-Phospho-alpha-D-ribosyl)-5,6-dimethylbenzimidazole + H+ (R04148, EC 2.4.2.21). Catalysed by nicotinate-nucleotide--dimethylbenzimidazole phosphoribosyltransferase: Mkms_3367.
7) N1-(5-Phospho-alpha-D-ribosyl)-5,6-dimethylbenzimidazole => alpha-Ribazole. N1-(5-Phospho-alpha-D-ribosyl)-5,6-dimethylbenzimidazole + H2O <=> alpha-Ribazole + Orthophosphate (R04594, EC 3.1.3.73). Catalysed by ribonuclease H / adenosylcobalamin/alpha-ribazole phosphatase: Mkms_3404.
8) Adenosine-GDP-cobinamide + alpha-Ribazole => Cobamide coenzyme. Cobamide coenzyme + GMP <=> Adenosine-GDP-cobinamide + alpha-Ribazole (R05223, EC 2.7.8.26). Catalysed by adenosylcobinamide-GDP ribazoletransferase: Mkms_3368.

Heme biosynthesis, bacteria, glutamyl-tRNA => coproporphyrin III => heme (module M00926, complete in this genome):
1) L-Glutamyl-tRNA(Glu) => (S)-4-Amino-5-oxopentanoate. L-Glutamyl-tRNA(Glu) + NADPH + H+ <=> (S)-4-Amino-5-oxopentanoate + tRNA(Glu) + NADP+ (R04109, EC 1.2.1.70). Catalysed by glutamyl-tRNA reductase: Mkms_0689.
2) (S)-4-Amino-5-oxopentanoate => 5-Aminolevulinate. 5-Aminolevulinate <=> (S)-4-Amino-5-oxopentanoate (R02272, EC 5.4.3.8). Catalysed by glutamate-1-semialdehyde 2,1-aminomutase: Mkms_0703.
3) 5-Aminolevulinate => Porphobilinogen. 2 5-Aminolevulinate <=> Porphobilinogen + 2 H2O (R00036, EC 4.2.1.24). Catalysed by porphobilinogen synthase: Mkms_0692.
4) Porphobilinogen => Hydroxymethylbilane. 4 Porphobilinogen + H2O <=> Hydroxymethylbilane + 4 Ammonia (R00084, EC 2.5.1.61). Catalysed by hydroxymethylbilane synthase: Mkms_0690.
5) Hydroxymethylbilane => Uroporphyrinogen III. Hydroxymethylbilane <=> Uroporphyrinogen III + H2O (R03165, EC 4.2.1.75). Catalysed by uroporphyrinogen-III synthase: Mkms_0273; uroporphyrinogen III methyltransferase / synthase: Mkms_0691.
6) Uroporphyrinogen III => Coproporphyrinogen III. Uroporphyrinogen III <=> Coproporphyrinogen III + 4 CO2 (R03197, EC 4.1.1.37). Catalysed by uroporphyrinogen decarboxylase: Mkms_2258.
7) Coproporphyrinogen III => Coproporphyrin III. Coproporphyrinogen III + 3 Oxygen <=> Coproporphyrin III + 3 Hydrogen peroxide (R04178, EC 1.3.3.15). Catalysed by protoporphyrinogen/coproporphyrinogen III oxidase: Mkms_2259.
8) Coproporphyrin III => Fe-coproporphyrin III. Fe-coproporphyrin III + 2 H+ <=> Coproporphyrin III + Fe2+ (R11329, EC 4.99.1.9). Catalysed by protoporphyrin/coproporphyrin ferrochelatase: Mkms_2503.
9) Fe-coproporphyrin III => Heme. Fe-coproporphyrin III + 2 Hydrogen peroxide <=> Heme + 2 CO2 + 4 H2O (R11522, EC 1.3.98.5). Catalysed by hydrogen peroxide-dependent heme synthase: Mkms_2260.

Siroheme biosynthesis, glutamyl-tRNA => siroheme (module M00846, complete in this genome):
1) L-Glutamyl-tRNA(Glu) => (S)-4-Amino-5-oxopentanoate. Reaction R04109 (Mkms_0689), as in step 1 of module M00926.
2) (S)-4-Amino-5-oxopentanoate => 5-Aminolevulinate. Reaction R02272 (Mkms_0703), as in step 2 of module M00926.
3) 5-Aminolevulinate => Porphobilinogen. Reaction R00036 (Mkms_0692), as in step 3 of module M00926.
4) Porphobilinogen => Hydroxymethylbilane. Reaction R00084 (Mkms_0690), as in step 4 of module M00926.
5) Hydroxymethylbilane => Uroporphyrinogen III. Reaction R03165 (Mkms_0273, Mkms_0691), as in step 5 of module M00926.
6) Uroporphyrinogen III => Precorrin 2. 2 S-Adenosyl-L-methionine + Uroporphyrinogen III <=> 2 S-Adenosyl-L-homocysteine + Precorrin 2 (R03194, EC 2.1.1.107). Catalysed by uroporphyrin-III C-methyltransferase / precorrin-2 dehydrogenase / sirohydrochlorin ferrochelatase: Mkms_2120; uroporphyrinogen III methyltransferase / synthase: Mkms_0691.
7) Precorrin 2 => Sirohydrochlorin. Precorrin 2 + NAD+ <=> Sirohydrochlorin + NADH + H+ (R03947, EC 1.3.1.76). Catalysed by uroporphyrin-III C-methyltransferase / precorrin-2 dehydrogenase / sirohydrochlorin ferrochelatase: Mkms_2120.
8) Sirohydrochlorin => Siroheme. Siroheme + 2 H+ <=> Fe2+ + Sirohydrochlorin (R02864, EC 4.99.1.4). Catalysed by uroporphyrin-III C-methyltransferase / precorrin-2 dehydrogenase / sirohydrochlorin ferrochelatase: Mkms_2120.

Pyrimidine ribonucleotide biosynthesis, UMP => UDP/UTP,CDP/CTP (module M00052, complete in this genome):
1) UMP <=> UDP. ATP + UMP <=> ADP + UDP (R00158, EC 2.7.4.22). Catalysed by uridylate kinase: Mkms_2049.
2) UDP <=> UTP. ATP + UDP <=> ADP + UTP (R00156, EC 2.7.4.6). Catalysed by nucleoside-diphosphate kinase: Mkms_3625.
3) UTP => CTP. ATP + UTP + Ammonia <=> ADP + Orthophosphate + CTP (R00571, EC 6.3.4.2). Catalysed by CTP synthase: Mkms_2988. Alternatively: ATP + UTP + L-Glutamine + H2O <=> ADP + Orthophosphate + CTP + L-Glutamate (R00573, EC 6.3.4.2). Catalysed by CTP synthase: Mkms_2988.
4) CTP <=> CDP. ATP + CDP <=> ADP + CTP (R00570, EC 2.7.4.6). Catalysed by nucleoside-diphosphate kinase: Mkms_3625.

NAD biosynthesis, aspartate => quinolinate => NAD (module M00115, complete in this genome):
1) L-Aspartate => Iminoaspartate. L-Aspartate + Oxygen <=> Iminoaspartate + Hydrogen peroxide (R00481, EC 1.4.3.16). Catalysed by L-aspartate oxidase: Mkms_3127.
2) Iminoaspartate => Quinolinate. Quinolinate + 2 H2O + Orthophosphate <=> Iminoaspartate + Glycerone phosphate (R04292, EC 2.5.1.72). Catalysed by quinolinate synthase: Mkms_3128.
3) Quinolinate => Nicotinate D-ribonucleotide. Nicotinate D-ribonucleotide + Diphosphate + CO2 <=> Quinolinate + 5-Phospho-alpha-D-ribose 1-diphosphate (R03348, EC 2.4.2.19). Catalysed by nicotinate-nucleotide pyrophosphorylase (carboxylating): Mkms_3126.
4) Nicotinate D-ribonucleotide => Deamino-NAD+. ATP + Nicotinate D-ribonucleotide <=> Diphosphate + Deamino-NAD+ (R03005, EC 2.7.7.18). Catalysed by nicotinate-nucleotide adenylyltransferase: Mkms_3603.
5) Deamino-NAD+ => NAD+. ATP + Deamino-NAD+ + L-Glutamine + H2O <=> AMP + Diphosphate + NAD+ + L-Glutamate (R00257, EC 6.3.5.1). Catalysed by NAD+ synthase (glutamine-hydrolysing): Mkms_3616.

Pantothenate biosynthesis, valine/L-aspartate => pantothenate (module M00119, complete in this genome):
1) L-Valine <=> 3-Methyl-2-oxobutanoic acid. L-Valine + 2-Oxoglutarate <=> 3-Methyl-2-oxobutanoic acid + L-Glutamate (R01214, EC 2.6.1.42). Catalysed by branched-chain amino acid aminotransferase: Mkms_3370.
2) 3-Methyl-2-oxobutanoic acid => 2-Dehydropantoate. 5,10-Methylenetetrahydrofolate + 3-Methyl-2-oxobutanoic acid + H2O <=> Tetrahydrofolate + 2-Dehydropantoate (R01226, EC 2.1.2.11). Catalysed by 3-methyl-2-oxobutanoate hydroxymethyltransferase: Mkms_3394.
3) 2-Dehydropantoate => (R)-Pantoate. (R)-Pantoate + NADP+ <=> 2-Dehydropantoate + NADPH + H+ (R02472, EC 1.1.1.169). Catalysed by 2-dehydropantoate 2-reductase: Mkms_1723, Mkms_1739, Mkms_2354.
4) New starting compound: L-Aspartate => beta-Alanine. L-Aspartate <=> beta-Alanine + CO2 (R00489, EC 4.1.1.11). Catalysed by aspartate 1-decarboxylase: Mkms_4847.
5) (R)-Pantoate + beta-Alanine => Pantothenate. ATP + (R)-Pantoate + beta-Alanine <=> AMP + Diphosphate + Pantothenate (R02473, EC 6.3.2.1). Catalysed by pantoate--beta-alanine ligase: Mkms_4848.

Coenzyme A biosynthesis, pantothenate => CoA (module M00120, complete in this genome):
1) Pantothenate => D-4'-Phosphopantothenate. ATP + Pantothenate <=> ADP + D-4'-Phosphopantothenate (R03018, EC 2.7.1.33). Catalysed by type I pantothenate kinase: Mkms_4208; type III pantothenate kinase: Mkms_4846.
2) D-4'-Phosphopantothenate => (R)-4'-Phosphopantothenoyl-L-cysteine. CTP + D-4'-Phosphopantothenate + L-Cysteine <=> CMP + Diphosphate + (R)-4'-Phosphopantothenoyl-L-cysteine (R04231, EC 6.3.2.5). Catalysed by phosphopantothenoylcysteine decarboxylase / phosphopantothenate---cysteine ligase: Mkms_2419.
3) (R)-4'-Phosphopantothenoyl-L-cysteine => Pantetheine 4'-phosphate. (R)-4'-Phosphopantothenoyl-L-cysteine <=> Pantetheine 4'-phosphate + CO2 (R03269, EC 4.1.1.36). Catalysed by phosphopantothenoylcysteine decarboxylase / phosphopantothenate---cysteine ligase: Mkms_2419.
4) Pantetheine 4'-phosphate => Dephospho-CoA. ATP + Pantetheine 4'-phosphate <=> Diphosphate + Dephospho-CoA (R03035, EC 2.7.7.3). Catalysed by pantetheine-phosphate adenylyltransferase: Mkms_1991.
5) Dephospho-CoA => CoA. ATP + Dephospho-CoA <=> ADP + CoA (R00130, EC 2.7.1.24). Catalysed by dephospho-CoA kinase: Mkms_3050.

Biotin biosynthesis, pimeloyl-ACP/CoA => biotin (module M00123, complete in this genome):
1) Pimeloyl-[acyl-carrier protein] => 8-Amino-7-oxononanoate. Pimeloyl-[acyl-carrier protein] + L-Alanine <=> 8-Amino-7-oxononanoate + Acyl-carrier protein + CO2 (R10124, EC 2.3.1.47). Catalysed by 8-amino-7-oxononanoate synthase: Mkms_3137.
2) New starting compound: Pimeloyl-CoA => 8-Amino-7-oxononanoate. Pimeloyl-CoA + L-Alanine <=> 8-Amino-7-oxononanoate + CoA + CO2 (R03210, EC 2.3.1.47). Catalysed by 8-amino-7-oxononanoate synthase: Mkms_3137.
3) 8-Amino-7-oxononanoate => 7,8-Diaminononanoate. S-Adenosyl-L-methionine + 8-Amino-7-oxononanoate <=> S-Adenosyl-4-methylthio-2-oxobutanoate + 7,8-Diaminononanoate (R03231, EC 2.6.1.62). Catalysed by adenosylmethionine---8-amino-7-oxononanoate aminotransferase: Mkms_3138.
4) 7,8-Diaminononanoate => Dethiobiotin. ATP + 7,8-Diaminononanoate + CO2 <=> ADP + Orthophosphate + Dethiobiotin (R03182, EC 6.3.3.3). Catalysed by dethiobiotin synthetase: Mkms_3136.
5) Dethiobiotin => Biotin. Dethiobiotin + Sulfur donor + 2 S-Adenosyl-L-methionine + 2 e- + 2 H+ <=> Biotin + 2 L-Methionine + 2 5'-Deoxyadenosine (R01078, EC 2.8.1.6). Catalysed by biotin synthase: Mkms_3133.

Adenine ribonucleotide biosynthesis, IMP => ADP,ATP (module M00049, complete in this genome):
1) IMP => N6-(1,2-Dicarboxyethyl)-AMP. GTP + IMP + L-Aspartate <=> GDP + Orthophosphate + N6-(1,2-Dicarboxyethyl)-AMP (R01135, EC 6.3.4.4). Catalysed by adenylosuccinate synthase: Mkms_0526.
2) N6-(1,2-Dicarboxyethyl)-AMP => AMP. N6-(1,2-Dicarboxyethyl)-AMP <=> Fumarate + AMP (R01083, EC 4.3.2.2). Catalysed by adenylosuccinate lyase: Mkms_4654.
3) AMP => ADP. ATP + AMP <=> 2 ADP (R00127, EC 2.7.4.3). Catalysed by adenylate kinase: Mkms_1063.
4) ADP => ATP. ATP + NDP <=> ADP + Nucleoside triphosphate (R00331, EC 2.7.4.6). Catalysed by nucleoside-diphosphate kinase: Mkms_3625.

Lipoic acid biosynthesis, plants and bacteria, octanoyl-ACP => dihydrolipoyl-E2/H (module M00881, complete in this genome):
1) Octanoyl-[acp] => [Lipoyl-carrier protein E2]-N6-octanoyl-L-lysine. Octanoyl-[acp] + Lipoyl-carrier protein E2 <=> [Lipoyl-carrier protein E2]-N6-octanoyl-L-lysine + Acyl-carrier protein (R12427, EC 2.3.1.181). Catalysed by lipoyl(octanoyl) transferase: Mkms_3377.
2) [Lipoyl-carrier protein E2]-N6-octanoyl-L-lysine => Enzyme N6-(dihydrolipoyl)lysine. [Lipoyl-carrier protein E2]-N6-octanoyl-L-lysine + [Fe-S] cluster scaffold protein carrying a [4Fe-4S]2+ cluster + 2 S-Adenosyl-L-methionine + 2 Reduced [2Fe-2S] ferredoxin + 8 H+ <=> Enzyme N6-(dihydrolipoyl)lysine + [Fe-S] cluster scaffold protein + 2 Hydrogen sulfide + 4 Fe2+ + 2 L-Methionine + 2 5'-Deoxyadenosine + 2 Oxidized [2Fe-2S] ferredoxin (R12423, EC 2.8.1.8). Catalysed by lipoyl synthase: Mkms_3378.
3) From the substrate of step 1: Octanoyl-[acp] => [Glycine cleavage system H]-N6-octanoyl-L-lysine. Octanoyl-[acp] + Glycine cleavage system H <=> [Glycine cleavage system H]-N6-octanoyl-L-lysine + Acyl-carrier protein (R12428, EC 2.3.1.181). Catalysed by lipoyl(octanoyl) transferase: Mkms_3377.
4) [Glycine cleavage system H]-N6-octanoyl-L-lysine => Dihydrolipoylprotein. [Glycine cleavage system H]-N6-octanoyl-L-lysine + [Fe-S] cluster scaffold protein carrying a [4Fe-4S]2+ cluster + 2 S-Adenosyl-L-methionine + 2 Reduced [2Fe-2S] ferredoxin + 8 H+ <=> Dihydrolipoylprotein + [Fe-S] cluster scaffold protein + 2 Hydrogen sulfide + 4 Fe2+ + 2 L-Methionine + 2 5'-Deoxyadenosine + 2 Oxidized [2Fe-2S] ferredoxin (R12424, EC 2.8.1.8). Catalysed by lipoyl synthase: Mkms_3378.

Cobalamin biosynthesis, aerobic, uroporphyrinogen III => precorrin 2 => cobyrinate a,c-diamide (module M00925, partly present):
1) Uroporphyrinogen III => Precorrin 2. Reaction R03194 (Mkms_2120, Mkms_0691), as in step 6 of module M00846.
2) Precorrin 2 => Precorrin 3A. S-Adenosyl-L-methionine + Precorrin 2 <=> S-Adenosyl-L-homocysteine + Precorrin 3A + H+ (R03948, EC 2.1.1.130). Catalysed by precorrin-2 C20-methyltransferase / precorrin-3B C17-methyltransferase: Mkms_2532.
3) Precorrin 3A => Precorrin 3B. Precorrin 3A + Oxygen + NADH + H+ <=> Precorrin 3B + NAD+ + H2O (R05217, EC 1.14.13.83). Catalysed by precorrin-3B synthase: Mkms_2534.
4) Precorrin 3B => Precorrin 4. S-Adenosyl-L-methionine + Precorrin 3B <=> S-Adenosyl-L-homocysteine + Precorrin 4 (R05180, EC 2.1.1.131). Catalysed by precorrin-2 C20-methyltransferase / precorrin-3B C17-methyltransferase: Mkms_2532.
5) Precorrin 4 => Precorrin 5. S-Adenosyl-L-methionine + Precorrin 4 <=> S-Adenosyl-L-homocysteine + Precorrin 5 (R05181, EC 2.1.1.133). Catalysed by precorrin-4/cobalt-precorrin-4 C11-methyltransferase: Mkms_2529.
6) Precorrin 5 => Precorrin 6X. Precorrin 6X + Acetate + S-Adenosyl-L-homocysteine <=> Precorrin 5 + S-Adenosyl-L-methionine + H2O (R05219, EC 2.1.1.152). Catalysed by precorrin-6A synthase: Mkms_4424.
7) Precorrin 6X => Precorrin 6Y. Precorrin 6Y + NADP+ <=> Precorrin 6X + NADPH + H+ (R05150, EC 1.3.1.54). Catalysed by precorrin-6A/cobalt-precorrin-6A reductase: Mkms_2530.
8) Precorrin 6Y => Precorrin 8X. 2 S-Adenosyl-L-methionine + Precorrin 6Y <=> 2 S-Adenosyl-L-homocysteine + Precorrin 8X + CO2 (R05149, EC 2.1.1.132). Catalysed by precorrin-6B C5,15-methyltransferase / cobalt-precorrin-6B C5,C15-methyltransferase: Mkms_2528.
9) Precorrin 8X <=> Hydrogenobyrinate (R05177, EC 5.4.99.61). Catalysed by precorrin-8X/cobalt-precorrin-8 methylmutase: Mkms_2533.
10) Hydrogenobyrinate => Hydrogenobyrinate a,c diamide. Hydrogenobyrinate + 2 L-Glutamine + 2 ATP + 2 H2O <=> Hydrogenobyrinate a,c diamide + 2 Orthophosphate + 2 L-Glutamate + 2 ADP (R05224, EC 6.3.5.9). Catalysed by cobyrinic acid a,c-diamide synthase: Mkms_2119.
11) Hydrogenobyrinate a,c diamide => Cob(II)yrinate a,c diamide. Hydrogenobyrinate a,c diamide + Cobalt ion + ATP + H2O <=> Cob(II)yrinate a,c diamide + Orthophosphate + ADP + H+ (R05227, EC 6.6.1.2). Catalysed by cobaltochelatase CobN: Mkms_2541.

Heme biosynthesis, plants and bacteria, glutamate => heme (module M00121, partly present):
1) L-Glutamate => L-Glutamyl-tRNA(Glu). tRNA(Glu) + L-Glutamate + ATP <=> L-Glutamyl-tRNA(Glu) + Diphosphate + AMP (R05578, EC 6.1.1.17). Catalysed by glutamyl-tRNA synthetase: Mkms_1965, Mkms_5029.
2) L-Glutamyl-tRNA(Glu) => (S)-4-Amino-5-oxopentanoate. Reaction R04109 (Mkms_0689), as in step 1 of module M00926.
3) (S)-4-Amino-5-oxopentanoate => 5-Aminolevulinate. Reaction R02272 (Mkms_0703), as in step 2 of module M00926.
4) 5-Aminolevulinate => Porphobilinogen. Reaction R00036 (Mkms_0692), as in step 3 of module M00926.
5) Porphobilinogen => Hydroxymethylbilane. Reaction R00084 (Mkms_0690), as in step 4 of module M00926.
6) Hydroxymethylbilane => Uroporphyrinogen III. Reaction R03165 (Mkms_0273, Mkms_0691), as in step 5 of module M00926.
7) Uroporphyrinogen III => Coproporphyrinogen III. Reaction R03197 (Mkms_2258), as in step 6 of module M00926.
8) Coproporphyrinogen III => Protoporphyrinogen IX. Reaction R03220 or R06895. No gene is listed for this step.
9) Protoporphyrinogen IX => Protoporphyrin. Protoporphyrinogen IX + 3 Oxygen <=> Protoporphyrin + 3 Hydrogen peroxide (R03222, EC 1.3.3.4). Catalysed by protoporphyrinogen/coproporphyrinogen III oxidase: Mkms_2259.
10) Protoporphyrin => Heme. Protoporphyrin + Fe2+ <=> Heme + 2 H+ (R00310, EC 4.98.1.1). Catalysed by protoporphyrin/coproporphyrin ferrochelatase: Mkms_2503.

Riboflavin biosynthesis, plants and bacteria, GTP => riboflavin/FMN/FAD (module M00125, partly present):
1) GTP => 2,5-Diamino-6-(5-phospho-D-ribosylamino)pyrimidin-4(3H)-one. GTP + 4 H2O <=> Formate + 2,5-Diamino-6-(5-phospho-D-ribosylamino)pyrimidin-4(3H)-one + 2 Orthophosphate (R00425, EC 3.5.4.25). Catalysed by 3,4-dihydroxy 2-butanone 4-phosphate synthase / GTP cyclohydrolase II: Mkms_2437.
2) 2,5-Diamino-6-(5-phospho-D-ribosylamino)pyrimidin-4(3H)-one => 5-Amino-6-(5'-phosphoribosylamino)uracil. 2,5-Diamino-6-(5-phospho-D-ribosylamino)pyrimidin-4(3H)-one + H2O <=> 5-Amino-6-(5'-phosphoribosylamino)uracil + Ammonia (R03459, EC 3.5.4.26). Catalysed by diaminohydroxyphosphoribosylaminopyrimidine deaminase / 5-amino-6-(5-phosphoribosylamino)uracil reductase: Mkms_2433.
3) 5-Amino-6-(5'-phosphoribosylamino)uracil => 5-Amino-6-(5'-phospho-D-ribitylamino)uracil. 5-Amino-6-(5'-phospho-D-ribitylamino)uracil + NADP+ <=> 5-Amino-6-(5'-phosphoribosylamino)uracil + NADPH + H+ (R03458, EC 1.1.1.193). Catalysed by diaminohydroxyphosphoribosylaminopyrimidine deaminase / 5-amino-6-(5-phosphoribosylamino)uracil reductase: Mkms_2433.
4) 5-Amino-6-(5'-phospho-D-ribitylamino)uracil => 5-Amino-6-(1-D-ribitylamino)uracil. Reaction R07280. No gene is listed for this step.
5) New starting compound: D-Ribulose 5-phosphate => L-3,4-Dihydroxybutan-2-one 4-phosphate. D-Ribulose 5-phosphate <=> L-3,4-Dihydroxybutan-2-one 4-phosphate + Formate (R07281, EC 4.1.99.12). Catalysed by 3,4-dihydroxy 2-butanone 4-phosphate synthase: Mkms_1560; 3,4-dihydroxy 2-butanone 4-phosphate synthase / GTP cyclohydrolase II: Mkms_2437.
6) 5-Amino-6-(1-D-ribitylamino)uracil + L-3,4-Dihydroxybutan-2-one 4-phosphate => 6,7-Dimethyl-8-(D-ribityl)lumazine. 5-Amino-6-(1-D-ribitylamino)uracil + L-3,4-Dihydroxybutan-2-one 4-phosphate <=> 6,7-Dimethyl-8-(D-ribityl)lumazine + 2 H2O + Orthophosphate (R04457, EC 2.5.1.78). Catalysed by 6,7-dimethyl-8-ribityllumazine synthase: Mkms_2438.
7) 6,7-Dimethyl-8-(D-ribityl)lumazine => Riboflavin. 2 6,7-Dimethyl-8-(D-ribityl)lumazine <=> Riboflavin + 5-Amino-6-(1-D-ribitylamino)uracil (R00066, EC 2.5.1.9). Catalysed by riboflavin synthase: Mkms_2436.
8) Riboflavin => FMN. ATP + Riboflavin <=> ADP + FMN (R00549, EC 2.7.1.26). Catalysed by riboflavin kinase / FMN adenylyltransferase: Mkms_2144.
9) FMN => FAD. ATP + FMN <=> Diphosphate + FAD (R00161, EC 2.7.7.2). Catalysed by riboflavin kinase / FMN adenylyltransferase: Mkms_2144.

De novo pyrimidine biosynthesis, glutamine (+ PRPP) => UMP (module M00051, partly present):
1) L-Glutamine => Carbamoyl phosphate. 2 ATP + L-Glutamine + HCO3- + H2O <=> 2 ADP + Orthophosphate + L-Glutamate + Carbamoyl phosphate (R00575, EC 6.3.5.5). Catalysed by carbamoyl-phosphate synthase large subunit: Mkms_2414; carbamoyl-phosphate synthase small subunit: Mkms_2413.
2) Carbamoyl phosphate => N-Carbamoyl-L-aspartate. Carbamoyl phosphate + L-Aspartate <=> Orthophosphate + N-Carbamoyl-L-aspartate (R01397, EC 2.1.3.2). Catalysed by aspartate carbamoyltransferase catalytic subunit: Mkms_2410.
3) N-Carbamoyl-L-aspartate => (S)-Dihydroorotate. (S)-Dihydroorotate + H2O <=> N-Carbamoyl-L-aspartate (R01993, EC 3.5.2.3). Catalysed by dihydroorotase: Mkms_2411.
4) (S)-Dihydroorotate => Orotate. (S)-Dihydroorotate + Fumarate <=> Orotate + Succinate (R01867, EC 1.3.98.1). Catalysed by dihydroorotate dehydrogenase (fumarate): Mkms_4953. Alternatively: (S)-Dihydroorotate + Quinone <=> Orotate + Hydroquinone (R01868, EC 1.3.5.2). Catalysed by dihydroorotate dehydrogenase: Mkms_3224.
